A KEGG organism pathway
Organism: Actimicrobium sp. CCC2.4 (Prokaryotes > Bacteria > Betaproteobacteria > Actimicrobium)
Derived from the reference map by orthology, which does not show that the pathway is active here.

## Reaction sequence 1
1) Acetyl-[acyl-carrier protein] + Malonyl-[acyl-carrier protein] => Acetoacetyl-[acp]. Acetyl-[acyl-carrier protein] + Malonyl-[acyl-carrier protein] <=> Acetoacetyl-[acp] + CO2 + Acyl-carrier protein (R04355, EC 2.3.1.179). Catalysed by 3-oxoacyl-[acyl-carrier-protein] synthase II: fabF (RHM62_08615).
2) Acetoacetyl-[acp] => (3R)-3-Hydroxybutanoyl-[acyl-carrier protein]. (3R)-3-Hydroxybutanoyl-[acyl-carrier protein] + NADP+ <=> Acetoacetyl-[acp] + NADPH + H+ (R04533, EC 1.1.1.100). Catalysed by 3-oxoacyl-[acyl-carrier protein] reductase: fabG (RHM62_08605), RHM62_16955.
3) (3R)-3-Hydroxybutanoyl-[acyl-carrier protein] => But-2-enoyl-[acyl-carrier protein]. (3R)-3-Hydroxybutanoyl-[acyl-carrier protein] <=> But-2-enoyl-[acyl-carrier protein] + H2O (R04428, EC 4.2.1.59). Catalysed by 3-hydroxyacyl-[acyl-carrier-protein] dehydratase: fabZ (RHM62_09290).
4) But-2-enoyl-[acyl-carrier protein] => Butyryl-[acp]. Butyryl-[acp] + NAD+ <=> But-2-enoyl-[acyl-carrier protein] + NADH + H+ (R04429, EC 1.3.1.9). Catalysed by enoyl-[acyl-carrier protein] reductase I: fabI (RHM62_10615), fabI (RHM62_16040). Alternatively: Butyryl-[acp] + NADP+ <=> But-2-enoyl-[acyl-carrier protein] + NADPH + H+ (R04430, EC 1.3.1.10). Catalysed by enoyl-[acyl-carrier protein] reductase I: fabI.
5) Butyryl-[acp] + Malonyl-[acyl-carrier protein] => 3-Oxohexanoyl-[acp]. Butyryl-[acp] + Malonyl-[acyl-carrier protein] <=> 3-Oxohexanoyl-[acp] + CO2 + Acyl-carrier protein (R04952, EC 2.3.1.179). Catalysed by 3-oxoacyl-[acyl-carrier-protein] synthase II: fabF.
6) 3-Oxohexanoyl-[acp] => (3R)-3-Hydroxyhexanoyl-[acyl-carrier protein]. (3R)-3-Hydroxyhexanoyl-[acyl-carrier protein] + NADP+ <=> 3-Oxohexanoyl-[acp] + NADPH + H+ (R04953, EC 1.1.1.100). Catalysed by 3-oxoacyl-[acyl-carrier protein] reductase: fabG, RHM62_16955.
7) (3R)-3-Hydroxyhexanoyl-[acyl-carrier protein] => trans-Hex-2-enoyl-[acp]. (3R)-3-Hydroxyhexanoyl-[acyl-carrier protein] <=> trans-Hex-2-enoyl-[acp] + H2O (R04954, EC 4.2.1.59). Catalysed by 3-hydroxyacyl-[acyl-carrier-protein] dehydratase: fabZ.
8) trans-Hex-2-enoyl-[acp] => Hexanoyl-[acp]. Hexanoyl-[acp] + NAD+ <=> trans-Hex-2-enoyl-[acp] + NADH + H+ (R04955, EC 1.3.1.9). Catalysed by enoyl-[acyl-carrier protein] reductase I: fabI. Alternatively: Hexanoyl-[acp] + NADP+ <=> trans-Hex-2-enoyl-[acp] + NADPH + H+ (R04956, EC 1.3.1.10). Catalysed by enoyl-[acyl-carrier protein] reductase I: fabI.
9) Hexanoyl-[acp] + Malonyl-[acyl-carrier protein] => 3-Oxooctanoyl-[acp]. Hexanoyl-[acp] + Malonyl-[acyl-carrier protein] <=> 3-Oxooctanoyl-[acp] + CO2 + Acyl-carrier protein (R04957, EC 2.3.1.179). Catalysed by 3-oxoacyl-[acyl-carrier-protein] synthase II: fabF.
10) 3-Oxooctanoyl-[acp] => (3R)-3-Hydroxyoctanoyl-[acyl-carrier protein]. (3R)-3-Hydroxyoctanoyl-[acyl-carrier protein] + NADP+ <=> 3-Oxooctanoyl-[acp] + NADPH + H+ (R04536, EC 1.1.1.100). Catalysed by 3-oxoacyl-[acyl-carrier protein] reductase: fabG, RHM62_16955.
11) (3R)-3-Hydroxyoctanoyl-[acyl-carrier protein] => trans-Oct-2-enoyl-[acp]. (3R)-3-Hydroxyoctanoyl-[acyl-carrier protein] <=> trans-Oct-2-enoyl-[acp] + H2O (R04537, EC 4.2.1.59). Catalysed by 3-hydroxyacyl-[acyl-carrier-protein] dehydratase: fabZ.
12) trans-Oct-2-enoyl-[acp] => Octanoyl-[acp]. Octanoyl-[acp] + NAD+ <=> trans-Oct-2-enoyl-[acp] + NADH + H+ (R04958, EC 1.3.1.9). Catalysed by enoyl-[acyl-carrier protein] reductase I: fabI. Alternatively: Octanoyl-[acp] + NADP+ <=> trans-Oct-2-enoyl-[acp] + NADPH + H+ (R04959, EC 1.3.1.10). Catalysed by enoyl-[acyl-carrier protein] reductase I: fabI.
13) Octanoyl-[acp] + Malonyl-[acyl-carrier protein] => 3-Oxodecanoyl-[acp]. Octanoyl-[acp] + Malonyl-[acyl-carrier protein] <=> 3-Oxodecanoyl-[acp] + CO2 + Acyl-carrier protein (R04960, EC 2.3.1.179). Catalysed by 3-oxoacyl-[acyl-carrier-protein] synthase II: fabF.
14) 3-Oxodecanoyl-[acp] => (3R)-3-Hydroxydecanoyl-[acyl-carrier protein]. (3R)-3-Hydroxydecanoyl-[acyl-carrier protein] + NADP+ <=> 3-Oxodecanoyl-[acp] + NADPH (R04534, EC 1.1.1.100). Catalysed by 3-oxoacyl-[acyl-carrier protein] reductase: fabG, RHM62_16955.
15) (3R)-3-Hydroxydecanoyl-[acyl-carrier protein] => trans-Dec-2-enoyl-[acp]. (3R)-3-Hydroxydecanoyl-[acyl-carrier protein] <=> trans-Dec-2-enoyl-[acp] + H2O (R04535, EC 4.2.1.59). Catalysed by 3-hydroxyacyl-[acyl-carrier-protein] dehydratase: fabZ.
16) trans-Dec-2-enoyl-[acp] => Decanoyl-[acp]. Decanoyl-[acp] + NAD+ <=> trans-Dec-2-enoyl-[acp] + NADH + H+ (R04961, EC 1.3.1.9). Catalysed by enoyl-[acyl-carrier protein] reductase I: fabI. Alternatively: Decanoyl-[acp] + NADP+ <=> trans-Dec-2-enoyl-[acp] + NADPH + H+ (R04962, EC 1.3.1.10). Catalysed by enoyl-[acyl-carrier protein] reductase I: fabI.
17) Decanoyl-[acp] + Malonyl-[acyl-carrier protein] => 3-Oxododecanoyl-[acp]. Decanoyl-[acp] + Malonyl-[acyl-carrier protein] <=> 3-Oxododecanoyl-[acp] + CO2 + Acyl-carrier protein (R04963, EC 2.3.1.179). Catalysed by 3-oxoacyl-[acyl-carrier-protein] synthase II: fabF.
18) 3-Oxododecanoyl-[acp] => (3R)-3-Hydroxydodecanoyl-[acyl-carrier protein]. (3R)-3-Hydroxydodecanoyl-[acyl-carrier protein] + NADP+ <=> 3-Oxododecanoyl-[acp] + NADPH + H+ (R04964, EC 1.1.1.100). Catalysed by 3-oxoacyl-[acyl-carrier protein] reductase: fabG, RHM62_16955.
19) (3R)-3-Hydroxydodecanoyl-[acyl-carrier protein] => trans-Dodec-2-enoyl-[acp]. (3R)-3-Hydroxydodecanoyl-[acyl-carrier protein] <=> trans-Dodec-2-enoyl-[acp] + H2O (R04965, EC 4.2.1.59). Catalysed by 3-hydroxyacyl-[acyl-carrier-protein] dehydratase: fabZ.
20) trans-Dodec-2-enoyl-[acp] => Dodecanoyl-[acyl-carrier protein]. Dodecanoyl-[acyl-carrier protein] + NAD+ <=> trans-Dodec-2-enoyl-[acp] + NADH + H+ (R04724, EC 1.3.1.9). Catalysed by enoyl-[acyl-carrier protein] reductase I: fabI. Alternatively: Dodecanoyl-[acyl-carrier protein] + NADP+ <=> trans-Dodec-2-enoyl-[acp] + NADPH + H+ (R04725, EC 1.3.1.10). Catalysed by enoyl-[acyl-carrier protein] reductase I: fabI.
21) Dodecanoyl-[acyl-carrier protein] + Malonyl-[acyl-carrier protein] => 3-Oxotetradecanoyl-[acp]. Dodecanoyl-[acyl-carrier protein] + Malonyl-[acyl-carrier protein] <=> 3-Oxotetradecanoyl-[acp] + CO2 + Acyl-carrier protein (R04726, EC 2.3.1.179). Catalysed by 3-oxoacyl-[acyl-carrier-protein] synthase II: fabF.
22) 3-Oxotetradecanoyl-[acp] => (3R)-3-Hydroxytetradecanoyl-[acyl-carrier protein]. (3R)-3-Hydroxytetradecanoyl-[acyl-carrier protein] + NADP+ <=> 3-Oxotetradecanoyl-[acp] + NADPH + H+ (R04566, EC 1.1.1.100). Catalysed by 3-oxoacyl-[acyl-carrier protein] reductase: fabG, RHM62_16955.
23) (3R)-3-Hydroxytetradecanoyl-[acyl-carrier protein] => trans-Tetradec-2-enoyl-[acp]. (3R)-3-Hydroxytetradecanoyl-[acyl-carrier protein] <=> trans-Tetradec-2-enoyl-[acp] + H2O (R04568, EC 4.2.1.59). Catalysed by 3-hydroxyacyl-[acyl-carrier-protein] dehydratase: fabZ.
24) trans-Tetradec-2-enoyl-[acp] => Tetradecanoyl-[acp]. Tetradecanoyl-[acp] + NAD+ <=> trans-Tetradec-2-enoyl-[acp] + NADH + H+ (R04966, EC 1.3.1.9). Catalysed by enoyl-[acyl-carrier protein] reductase I: fabI. Alternatively: Tetradecanoyl-[acp] + NADP+ <=> trans-Tetradec-2-enoyl-[acp] + NADPH + H+ (R04967, EC 1.3.1.10). Catalysed by enoyl-[acyl-carrier protein] reductase I: fabI.
25) Tetradecanoyl-[acp] + Malonyl-[acyl-carrier protein] => 3-Oxohexadecanoyl-[acp]. Tetradecanoyl-[acp] + Malonyl-[acyl-carrier protein] <=> 3-Oxohexadecanoyl-[acp] + CO2 + Acyl-carrier protein (R04968, EC 2.3.1.179). Catalysed by 3-oxoacyl-[acyl-carrier-protein] synthase II: fabF.
26) 3-Oxohexadecanoyl-[acp] => (3R)-3-Hydroxypalmitoyl-[acyl-carrier protein]. (3R)-3-Hydroxypalmitoyl-[acyl-carrier protein] + NADP+ <=> 3-Oxohexadecanoyl-[acp] + NADPH + H+ (R04543, EC 1.1.1.100). Catalysed by 3-oxoacyl-[acyl-carrier protein] reductase: fabG, RHM62_16955.
27) (3R)-3-Hydroxypalmitoyl-[acyl-carrier protein] => trans-Hexadec-2-enoyl-[acp]. (3R)-3-Hydroxypalmitoyl-[acyl-carrier protein] <=> trans-Hexadec-2-enoyl-[acp] + H2O (R04544, EC 4.2.1.59). Catalysed by 3-hydroxyacyl-[acyl-carrier-protein] dehydratase: fabZ.
28) trans-Hexadec-2-enoyl-[acp] => Hexadecanoyl-[acp]. Hexadecanoyl-[acp] + NAD+ <=> trans-Hexadec-2-enoyl-[acp] + NADH + H+ (R04969, EC 1.3.1.9). Catalysed by enoyl-[acyl-carrier protein] reductase I: fabI. Alternatively: Hexadecanoyl-[acp] + NADP+ <=> trans-Hexadec-2-enoyl-[acp] + NADPH + H+ (R04970, EC 1.3.1.10). Catalysed by enoyl-[acyl-carrier protein] reductase I: fabI.

## Reaction sequence 2
1) Palmitoyl-CoA => trans-Hexadec-2-enoyl-CoA. Palmitoyl-CoA + FAD <=> trans-Hexadec-2-enoyl-CoA + FADH2 (R01279, EC 1.3.8.7). Catalysed by acyl-CoA dehydrogenase: RHM62_10920, RHM62_11030.
2) trans-Hexadec-2-enoyl-CoA <=> (S)-3-Hydroxyhexadecanoyl-CoA. (S)-3-Hydroxyhexadecanoyl-CoA <=> trans-Hexadec-2-enoyl-CoA + H2O (R04738, EC 4.2.1.17). Catalysed by enoyl-CoA hydratase: RHM62_00030.
3) (S)-3-Hydroxyhexadecanoyl-CoA <=> 3-Oxopalmitoyl-CoA. (S)-3-Hydroxyhexadecanoyl-CoA + NAD+ <=> 3-Oxopalmitoyl-CoA + NADH + H+ (R04737, EC 1.1.1.35). Catalysed by 3-hydroxyacyl-CoA dehydrogenase: RHM62_04175, RHM62_09790, RHM62_10215.
4) 3-Oxopalmitoyl-CoA <=> Tetradecanoyl-CoA + Acetyl-CoA. Tetradecanoyl-CoA + Acetyl-CoA <=> CoA + 3-Oxopalmitoyl-CoA (R03991, EC 2.3.1.16). Catalysed by acetyl-CoA acyltransferase: RHM62_10010, RHM62_04180.
5) Tetradecanoyl-CoA => trans-Tetradec-2-enoyl-CoA. Tetradecanoyl-CoA + FAD <=> trans-Tetradec-2-enoyl-CoA + FADH2 (R03990, EC 1.3.8.7). Catalysed by acyl-CoA dehydrogenase: RHM62_10920, RHM62_11030.
6) trans-Tetradec-2-enoyl-CoA <=> (S)-3-Hydroxytetradecanoyl-CoA. (S)-3-Hydroxytetradecanoyl-CoA <=> trans-Tetradec-2-enoyl-CoA + H2O (R04740, EC 4.2.1.17). Catalysed by enoyl-CoA hydratase: RHM62_00030.
7) (S)-3-Hydroxytetradecanoyl-CoA <=> 3-Oxotetradecanoyl-CoA. (S)-3-Hydroxytetradecanoyl-CoA + NAD+ <=> 3-Oxotetradecanoyl-CoA + NADH (R04739, EC 1.1.1.35). Catalysed by 3-hydroxyacyl-CoA dehydrogenase: RHM62_04175, RHM62_09790, RHM62_10215.
8) 3-Oxotetradecanoyl-CoA <=> Lauroyl-CoA + Acetyl-CoA. Lauroyl-CoA + Acetyl-CoA <=> CoA + 3-Oxotetradecanoyl-CoA (R03858, EC 2.3.1.16). Catalysed by acetyl-CoA acyltransferase: RHM62_10010, RHM62_04180.
9) Lauroyl-CoA => 2-trans-Dodecenoyl-CoA. Lauroyl-CoA + FAD <=> 2-trans-Dodecenoyl-CoA + FADH2 (R03857, EC 1.3.8.7). Catalysed by acyl-CoA dehydrogenase: RHM62_10920, RHM62_11030.
10) 2-trans-Dodecenoyl-CoA <=> (S)-3-Hydroxydodecanoyl-CoA. (S)-3-Hydroxydodecanoyl-CoA <=> 2-trans-Dodecenoyl-CoA + H2O (R04170, EC 4.2.1.17). Catalysed by enoyl-CoA hydratase: RHM62_00030.
11) (S)-3-Hydroxydodecanoyl-CoA <=> 3-Oxododecanoyl-CoA. (S)-3-Hydroxydodecanoyl-CoA + NAD+ <=> 3-Oxododecanoyl-CoA + NADH + H+ (R04741, EC 1.1.1.35). Catalysed by 3-hydroxyacyl-CoA dehydrogenase: RHM62_04175, RHM62_09790, RHM62_10215.
12) 3-Oxododecanoyl-CoA <=> Decanoyl-CoA + Acetyl-CoA. Decanoyl-CoA + Acetyl-CoA <=> CoA + 3-Oxododecanoyl-CoA (R04742, EC 2.3.1.16). Catalysed by acetyl-CoA acyltransferase: RHM62_10010, RHM62_04180.
13) Decanoyl-CoA => trans-Dec-2-enoyl-CoA. Decanoyl-CoA + FAD <=> trans-Dec-2-enoyl-CoA + FADH2 (R04754, EC 1.3.8.7). Catalysed by acyl-CoA dehydrogenase: RHM62_10920, RHM62_11030.
14) trans-Dec-2-enoyl-CoA <=> (S)-Hydroxydecanoyl-CoA. (S)-Hydroxydecanoyl-CoA <=> trans-Dec-2-enoyl-CoA + H2O (R04744, EC 4.2.1.17). Catalysed by enoyl-CoA hydratase: RHM62_00030.
15) (S)-Hydroxydecanoyl-CoA <=> 3-Oxodecanoyl-CoA. (S)-Hydroxydecanoyl-CoA + NAD+ <=> 3-Oxodecanoyl-CoA + NADH + H+ (R04743, EC 1.1.1.35). Catalysed by 3-hydroxyacyl-CoA dehydrogenase: RHM62_04175, RHM62_09790, RHM62_10215.
16) 3-Oxodecanoyl-CoA <=> Octanoyl-CoA + Acetyl-CoA. Octanoyl-CoA + Acetyl-CoA <=> CoA + 3-Oxodecanoyl-CoA (R03778, EC 2.3.1.16). Catalysed by acetyl-CoA acyltransferase: RHM62_10010, RHM62_04180.
17) Octanoyl-CoA => trans-Oct-2-enoyl-CoA. Octanoyl-CoA + FAD <=> trans-Oct-2-enoyl-CoA + FADH2 (R03777, EC 1.3.8.7). Catalysed by acyl-CoA dehydrogenase: RHM62_10920, RHM62_11030.
18) trans-Oct-2-enoyl-CoA <=> (S)-3-Hydroxyoctanoyl-CoA. (S)-3-Hydroxyoctanoyl-CoA <=> trans-Oct-2-enoyl-CoA + H2O (R04746, EC 4.2.1.17). Catalysed by enoyl-CoA hydratase: RHM62_00030.
19) (S)-3-Hydroxyoctanoyl-CoA <=> 3-Oxooctanoyl-CoA. (S)-3-Hydroxyoctanoyl-CoA + NAD+ <=> 3-Oxooctanoyl-CoA + NADH + H+ (R04745, EC 1.1.1.35). Catalysed by 3-hydroxyacyl-CoA dehydrogenase: RHM62_04175, RHM62_09790, RHM62_10215.
20) 3-Oxooctanoyl-CoA <=> Hexanoyl-CoA + Acetyl-CoA. Hexanoyl-CoA + Acetyl-CoA <=> CoA + 3-Oxooctanoyl-CoA (R04747, EC 2.3.1.16). Catalysed by acetyl-CoA acyltransferase: RHM62_10010, RHM62_04180.
21) Hexanoyl-CoA => trans-Hex-2-enoyl-CoA. Hexanoyl-CoA + FAD <=> trans-Hex-2-enoyl-CoA + FADH2 (R04751, EC 1.3.8.1, 1.3.8.7). Catalysed by butyryl-CoA dehydrogenase: RHM62_01090; acyl-CoA dehydrogenase: RHM62_10920, RHM62_11030.
22) trans-Hex-2-enoyl-CoA <=> (S)-Hydroxyhexanoyl-CoA. (S)-Hydroxyhexanoyl-CoA <=> trans-Hex-2-enoyl-CoA + H2O (R04749, EC 4.2.1.17). Catalysed by enoyl-CoA hydratase: RHM62_00030.
23) (S)-Hydroxyhexanoyl-CoA <=> 3-Oxohexanoyl-CoA. (S)-Hydroxyhexanoyl-CoA + NAD+ <=> 3-Oxohexanoyl-CoA + NADH + H+ (R04748, EC 1.1.1.35). Catalysed by 3-hydroxyacyl-CoA dehydrogenase: RHM62_04175, RHM62_09790, RHM62_10215.
24) 3-Oxohexanoyl-CoA <=> Butanoyl-CoA + Acetyl-CoA. Acetyl-CoA + Butanoyl-CoA <=> CoA + 3-Oxohexanoyl-CoA (R01177, EC 2.3.1.16, 2.3.1.9). Catalysed by acetyl-CoA C-acetyltransferase: RHM62_01100, RHM62_10010, RHM62_11040, RHM62_18065; acetyl-CoA acyltransferase: RHM62_10010, RHM62_04180.
25) Butanoyl-CoA <=> Crotonoyl-CoA. Butanoyl-CoA + FAD <=> FADH2 + Crotonoyl-CoA (R01175, EC 1.3.8.1, 1.3.8.7). Catalysed by butyryl-CoA dehydrogenase: RHM62_01090; acyl-CoA dehydrogenase: RHM62_10920, RHM62_11030.
26) Crotonoyl-CoA <=> (S)-3-Hydroxybutanoyl-CoA. (S)-3-Hydroxybutanoyl-CoA <=> Crotonoyl-CoA + H2O (R03026, EC 4.2.1.17). Catalysed by enoyl-CoA hydratase: RHM62_00030.
27) (S)-3-Hydroxybutanoyl-CoA <=> Acetoacetyl-CoA. (S)-3-Hydroxybutanoyl-CoA + NAD+ <=> Acetoacetyl-CoA + NADH + H+ (R01975, EC 1.1.1.35). Catalysed by 3-hydroxyacyl-CoA dehydrogenase: RHM62_04175, RHM62_09790, RHM62_10215.
28) Acetoacetyl-CoA <=> Acetyl-CoA. 2 Acetyl-CoA <=> CoA + Acetoacetyl-CoA (R00238, EC 2.3.1.16, 2.3.1.9). Catalysed by acetyl-CoA C-acetyltransferase: RHM62_01100, RHM62_10010, RHM62_11040, RHM62_18065; acetyl-CoA acyltransferase: RHM62_10010, RHM62_04180.

## Reaction sequence 3 (genes listed for only part of it)
1) Acetyl-CoA => Malonyl-CoA. ATP + Acetyl-CoA + HCO3- <=> ADP + Orthophosphate + Malonyl-CoA (R00742, EC 6.4.1.2). Catalysed by acetyl-CoA carboxylase, biotin carboxylase subunit: accC (RHM62_04610); acetyl-CoA carboxylase carboxyl transferase subunit alpha: RHM62_15185; acetyl-CoA carboxylase carboxyl transferase subunit beta: accD (RHM62_08135); acetyl-CoA carboxylase biotin carboxyl carrier protein: accB (RHM62_04615).
2) Malonyl-CoA => Malonyl-[acyl-carrier protein]. Malonyl-CoA + Acyl-carrier protein <=> CoA + Malonyl-[acyl-carrier protein] (R01626, EC 2.3.1.39). Catalysed by [acyl-carrier-protein] S-malonyltransferase: fabD (RHM62_08600), RHM62_08920.
3) From the substrate of step 1: Acetyl-CoA => Acetyl-[acyl-carrier protein]. Reaction R01624. No gene is listed for this step.
4) Acetyl-[acyl-carrier protein] + Malonyl-[acyl-carrier protein] => Acetoacetyl-[acp]. Reaction R04355 (fabF), as in step 1 of reaction sequence 1.
Alternative to steps 3-4: Acetyl-CoA + Malonyl-[acyl-carrier protein] => Acetoacetyl-[acp]. Acetyl-CoA + Malonyl-[acyl-carrier protein] <=> Acetoacetyl-[acp] + CoA + CO2 (R10707, EC 2.3.1.180). Catalysed by 3-oxoacyl-[acyl-carrier-protein] synthase III: RHM62_08595.

## Further reactions
Hexadecanoic acid => Palmitoyl-CoA. ATP + Hexadecanoic acid + CoA <=> AMP + Palmitoyl-CoA + Diphosphate (R01280, EC 6.2.1.3). Catalysed by long-chain-fatty-acid---CoA ligase: RHM62_02400, RHM62_03920, RHM62_14765.
Hexadecanoyl-[acp] => 3-Oxostearoyl-[acp]. Hexadecanoyl-[acp] + Malonyl-[acyl-carrier protein] <=> 3-Oxostearoyl-[acp] + Acyl-carrier protein + CO2 (R07762, EC 2.3.1.179). Catalysed by 3-oxoacyl-[acyl-carrier-protein] synthase II: fabF.
3-Oxostearoyl-[acp] => (3R)-3-Hydroxyoctadecanoyl-[acyl-carrier protein]. 3-Oxostearoyl-[acp] + NADPH + H+ <=> (3R)-3-Hydroxyoctadecanoyl-[acyl-carrier protein] + NADP+ (R07763, EC 1.1.1.100). Catalysed by 3-oxoacyl-[acyl-carrier protein] reductase: fabG, RHM62_16955.
(3R)-3-Hydroxyoctadecanoyl-[acyl-carrier protein] => (2E)-Octadecenoyl-[acp]. (3R)-3-Hydroxyoctadecanoyl-[acyl-carrier protein] <=> (2E)-Octadecenoyl-[acp] + H2O (R07764, EC 2.3.1.-, 4.2.1.-). Catalysed by 3-hydroxyacyl-[acyl-carrier-protein] dehydratase: fabZ.
(2E)-Octadecenoyl-[acp] => Octadecanoyl-[acyl-carrier protein]. (2E)-Octadecenoyl-[acp] + NADH + H+ <=> Octadecanoyl-[acyl-carrier protein] + NAD+ (R07765, EC 1.3.1.9). Catalysed by enoyl-[acyl-carrier protein] reductase I: fabI.
Links Stearoyl-CoA and Oleoyl-CoA. Stearoyl-CoA + 2 Ferrocytochrome b5 + Oxygen + 2 H+ <=> Oleoyl-CoA + 2 Ferricytochrome b5 + 2 H2O (R02222, EC 1.14.19.1). Catalysed by stearoyl-CoA desaturase (Delta-9 desaturase): RHM62_17335.

This pathway is Fatty acid metabolism - Actimicrobium sp. CCC2.4.
KEGG pathway actb01212
Class: Pathway map

## Modules complete in this genome
beta-Oxidation, acyl-CoA synthesis (M00086)
Fatty acid biosynthesis, initiation (M00082)
Fatty acid biosynthesis, elongation (M00083)
beta-Oxidation (M00087)
